Amino sugar and nucleotide sugar metabolism in Escherichia coli str. K-12 substr. MDS42
Subsystem of Path2Models BMID000000142390, a genome-scale metabolic model of Escherichia coli str. K-12 substr. MDS42. It holds 40 reactions and 37 genes.
The model assigns no subsystems; reactions are grouped by the KEGG pathway of their KEGG reaction, so a group may be only a fragment of its pathway. Arrows are two-way because the pipeline did not curate directions.

- UDP-D-glucose(2-) ⇌ UDP-alpha-D-galactose in the intracellular. UDP-glucose 4-epimerase (EC 5.1.3.2), encoded by ECMDS42_0609. KEGG R00291.
- alpha-D-galactose 1-phosphate(2-) + UDP-D-glucose(2-) ⇌ alpha-D-glucose 1-phosphate(2-) + UDP-alpha-D-galactose in the intracellular. UDP-glucose:alpha-D-galactose-1-phosphate uridylyltransferase (EC 2.7.7.12), encoded by ECMDS42_0608. KEGG R00955.
- alpha-D-glucose 6-phosphate(2-) ⇌ alpha-D-glucose 1-phosphate(2-) in the intracellular. alpha-D-Glucose 1-phosphate 1,6-phosphomutase (EC 5.4.2.10, 5.4.2.2, 5.4.2.5, 5.4.2.6, 5.4.2.8), encoded by ECMDS42_0544. KEGG R00959.
- H(+) + diphosphate(3-) + UDP-D-glucose(2-) ⇌ H(+) + UTP (3-) + alpha-D-glucose 1-phosphate(2-) in the intracellular. UTP:alpha-D-glucose-1-phosphate uridylyltransferase (EC 2.7.7.9), encoded by ECMDS42_1030. KEGG R00289.
- H(+) + ATP + alpha-D-glucose 1-phosphate(2-) ⇌ diphosphate(3-) + ADP-D-glucose in the intracellular. ATP:alpha-D-glucose-1-phosphate adenylyltransferase (EC 2.7.7.27), encoded by ECMDS42_2875. KEGG R00948.
- H(+) + diphosphate(3-) + UDP-N-acetyl-alpha-D-glucosamine(2-) ⇌ H(+) + UTP (3-) + N-acetyl-alpha-D-glucosamine 1-phosphate(2-) in the intracellular. UTP:N-acetyl-alpha-D-glucosamine-1-phosphate uridylyltransferase (EC 2.7.7.23), encoded by ECMDS42_3167. KEGG R00416.
- H(+) + CoA + N-acetyl-alpha-D-glucosamine 1-phosphate(2-) ⇌ acetyl-CoA(4-) + alpha-D-glucosamine 1-phosphate(1-) in the intracellular. Acetyl-CoA:D-glucosamine-1-phosphate N-acetyltransferase (EC 2.3.1.157), encoded by ECMDS42_3167. KEGG R05332.
- H(+) + CoA + N-acetyl-D-glucosamine 6-phosphate ⇌ acetyl-CoA(4-) + 2-ammonio-2-deoxy-D-glucopyranose 6-phosphate(1-) in the intracellular. acetyl-CoA:D-glucosamine-6-phosphate N-acetyltransferase (EC 2.3.1.4), encoded by ECMDS42_0533. KEGG R02058.
- L-glutamine zwitterion + beta-D-fructofuranose 6-phosphate(2-) ⇌ 2-ammonio-2-deoxy-D-glucopyranose 6-phosphate(1-) + L-glutamate in the intracellular. L-glutamine:D-fructose-6-phosphate isomerase (deaminating) (EC 2.6.1.16), encoded by ECMDS42_3166 or ECMDS42_0534 or ECMDS42_0941. KEGG R00768.
- H2O + 2-ammonio-2-deoxy-D-glucopyranose 6-phosphate(1-) ⇌ NH4(+) + beta-D-fructofuranose 6-phosphate(2-) in the intracellular. D-glucosamine-6-phosphate aminohydrolase (ketol isomerizing) (EC 3.5.99.6), encoded by ECMDS42_0534 or ECMDS42_0941 or ECMDS42_3166. KEGG R00765.
- beta-D-fructofuranose 6-phosphate(2-) ⇌ alpha-D-glucose 6-phosphate(2-) in the intracellular. alpha-D-Glucose 6-phosphate ketol-isomerase (EC 5.3.1.9), encoded by ECMDS42_3463. KEGG R02740.
- 2 H(+) + alpha-D-glucose 6-phosphate(2-) + Protein histidine ⇌ D-glucopyranose + Protein N(pi)-phospho-L-histidine in the intracellular. Protein-N(pai)-phosphohistidine:sugar N(pai)-phosphotransferase (EC 2.7.1.69), encoded by ECMDS42_0922 or ECMDS42_1291 or ECMDS42_1968. KEGG R02738.
- 2 H(+) + D-mannopyranose 6-phosphate(2-) + Protein histidine ⇌ D-mannopyranose + Protein N(pi)-phospho-L-histidine in the intracellular. Protein-N(pai)-phosphohistidine:sugar N(pai)-phosphotransferase (EC 2.7.1.69), encoded by ECMDS42_1491 or ECMDS42_1492 or ECMDS42_1493. KEGG R02630.
- 2 H(+) + N-acetyl-beta-muramate 6-phosphate + Protein histidine ⇌ N-acetylmuramate + Protein N(pi)-phospho-L-histidine in the intracellular. Protein-N(pai)-phosphohistidine:sugar N(pai)-phosphotransferase (EC 2.7.1.69), encoded by ECMDS42_1968 or ECMDS42_1980. KEGG R08559.
- 2 H(+) + N-acetyl-D-glucosamine 6-phosphate + Protein histidine ⇌ N-acetyl-D-glucosamine + Protein N(pi)-phospho-L-histidine in the intracellular. Protein-N(pai)-phosphohistidine:sugar N(pai)-phosphotransferase (EC 2.7.1.69), encoded by ECMDS42_0535. KEGG R05199.
- N,N'-diacetylchitobiose + H2O ⇌ 2 N-acetyl-D-glucosamine in the intracellular. chitobiose N-acetylglucosaminohydrolase (EC 3.2.1.52), encoded by ECMDS42_0928. KEGG R00022, R06141.
- H(+) + D-mannopyranose 6-phosphate(2-) + ADP ⇌ D-mannopyranose + ATP in the intracellular. ATP:D-mannose 6-phosphotransferase (EC 2.7.1.1, 2.7.1.7), encoded by ECMDS42_1491 or ECMDS42_1492 or ECMDS42_1493. KEGG R01326.
- H(+) + alpha-D-glucose 6-phosphate(2-) + ADP ⇌ ATP + alpha-D-glucose in the intracellular. ATP:alpha-D-glucose 6-phosphotransferase (EC 2.7.1.1, 2.7.1.2), encoded by ECMDS42_1945. KEGG R01786.
- an oligophosphate + alpha-D-glucose ⇌ an oligophosphate + alpha-D-glucose 6-phosphate(2-) in the intracellular. Polyphosphate:D-glucose 6-phosphotransferase (EC 2.7.1.63), encoded by ECMDS42_1945. KEGG R02189.
- H(+) + ADP + beta-D-fructofuranose 6-phosphate(2-) ⇌ beta-D-fructofuranose + ATP in the intracellular. ATP:D-fructose 6-phosphotransferase (EC 2.7.1.1, 2.7.1.4), encoded by ECMDS42_0294. KEGG R00760, R00867.
- beta-D-fructofuranose 6-phosphate(2-) ⇌ D-mannopyranose 6-phosphate(2-) in the intracellular. D-mannose-6-phosphate aldose-ketose-isomerase (EC 5.3.1.8), encoded by ECMDS42_1283. KEGG R00772, R01819.
- H2O + N-acetyl-D-glucosamine 6-phosphate ⇌ acetate + 2-ammonio-2-deoxy-D-glucopyranose 6-phosphate(1-) in the intracellular. N-Acetyl-D-glucosamine-6-phosphate amidohydrolase (EC 3.5.1.25), encoded by ECMDS42_0533. KEGG R02059.
- alpha-D-glucosamine 1-phosphate(1-) ⇌ 2-ammonio-2-deoxy-D-glucopyranose 6-phosphate(1-) in the intracellular. D-Glucosamine 1-phosphate 1,6-phosphomutase (EC 5.4.2.10, 5.4.2.2), encoded by ECMDS42_2644. KEGG R02060.
- UDP-4-amino-4-deoxy-beta-L-arabinose + 2-oxoglutarate ⇌ UDP-beta-L-threo-pentopyranos-4-ulose(2-) + L-glutamate in the intracellular. R07659 (EC 2.6.1.87), encoded by ECMDS42_1823. KEGG R07659.
- NAD(+) + UDP-alpha-D-glucuronate(3-) ⇌ NADH(2-) + CO(2) + UDP-beta-L-threo-pentopyranos-4-ulose(2-) in the intracellular. R07658 (EC 1.1.1.305), encoded by ECMDS42_1825. KEGG R07658.
- H2O + UDP-D-glucose(2-) + 2 NAD(+) ⇌ 3 H(+) + 2 NADH(2-) + UDP-alpha-D-glucuronate(3-) in the intracellular. UDP-glucose:NAD+ 6-oxidoreductase (EC 1.1.1.22), encoded by ECMDS42_1642. KEGG R00286.
- H2O + 2 NAD(+) + UDP-N-acetyl-alpha-D-mannosamine ⇌ 3 H(+) + 2 NADH(2-) + UDP-N-acetyl-alpha-D-mannosaminouronate in the intracellular. UDP-N-acetyl-D-mannosamine:NAD+ 1-oxidoreductase (EC 1.1.1.336), encoded by ECMDS42_3225. KEGG R03317.
- H(+) + NADH(2-) + UDP-N-acetyl-3-O-(1-carboxylatovinyl)-alpha-D-glucosamine ⇌ UDP-N-acetyl-alpha-D-muramate + NAD(+) in the intracellular. UDP-N-acetylmuramate:NADP+ oxidoreductase (EC 1.1.1.158), encoded by ECMDS42_3410. KEGG R03191.
- H(+) + UDP-N-acetyl-3-O-(1-carboxylatovinyl)-alpha-D-glucosamine + NADPH ⇌ NADP(+) + UDP-N-acetyl-alpha-D-muramate in the intracellular. UDP-N-acetylmuramate:NADP+ oxidoreductase (EC 1.1.1.158), encoded by ECMDS42_3410. KEGG R03192.
- H(+) + diphosphate(3-) + UDP-alpha-D-galactose ⇌ H(+) + UTP (3-) + alpha-D-galactose 1-phosphate(2-) in the intracellular. UTP:alpha-D-galactose-1-phosphate uridylyltransferase (EC 2.7.7.10), encoded by ECMDS42_0608. KEGG R00502.
- H(+) + alpha-D-galactose 1-phosphate(2-) + ADP ⇌ ATP + D-galactopyranose in the intracellular. ATP:D-galactose 1-phosphotransferase (EC 2.7.1.6), encoded by ECMDS42_0607. KEGG R01092.
- H2O + UDP-N-acetyl-alpha-D-glucosamine(2-) ⇌ H(+) + UDP + N-acetyl-alpha-D-mannosamine in the intracellular. UDP-N-acetyl-D-glucosamine 2-epimerase (EC 3.2.1.-, 3.2.1.183, 5.1.3.14), encoded by ECMDS42_3224. KEGG R00414.
- H(+) + N-acetyl-D-mannosamine-6-phosphate + ADP ⇌ ATP + N-acetyl-alpha-D-mannosamine in the intracellular. ATP:N-acyl-D-mannosamine 6-phosphotransferase (EC 2.7.1.59, 2.7.1.60), encoded by ECMDS42_2686. KEGG R02705.
- pyruvate + N-acetyl-alpha-D-mannosamine ⇌ N-acetylneuraminate in the intracellular. D-Mannitol:NAD+ 2-oxidoreductase (EC 4.1.3.3), encoded by ECMDS42_2689. KEGG R01811.
- H(+) + UDP-4-deoxy-4-formamido-beta-L-arabinose + (6S)-5,6,7,8-tetrahydrofolate ⇌ UDP-4-amino-4-deoxy-beta-L-arabinose + 10-formyltetrahydrofolate(2-) in the intracellular. R07660 (EC 2.1.2.13), encoded by ECMDS42_1825. KEGG R07660.
- UDP-4-deoxy-4-formamido-beta-L-arabinose + ditrans,octacis-undecaprenyl phosphate ⇌ 4-deoxy-4-formamido-alpha-L-arabinopyranosyl di-trans,octa-cis-undecaprenyl phosphate + UDP in the intracellular. UDP-4-deoxy-4-formamido-L-arabinose:undecaprenyl-phosphate 4-deoxy-4-formamido-L-arabinosyltransferase (EC 2.4.2.-, 2.7.8.30, 2.7.8.-), encoded by ECMDS42_1824. KEGG R07661.
- UDP-N-acetyl-alpha-D-glucosamine(2-) ⇌ UDP-N-acetyl-alpha-D-mannosamine in the intracellular. UDP-N-acetyl-D-glucosamine 2-epimerase (EC 5.1.3.14), encoded by ECMDS42_3224. KEGG R00420.
- UDP-N-acetyl-alpha-D-glucosamine(2-) + phosphoenolpyruvate ⇌ UDP-N-acetyl-3-O-(1-carboxylatovinyl)-alpha-D-glucosamine + phosphate in the intracellular. Phosphoenolpyruvate:UDP-N-acetyl-D-glucosamine 1-carboxyvinyl-transferase (EC 2.5.1.7), encoded by ECMDS42_2657. KEGG R00660.
- N-acetyl-D-glucosamine 6-phosphate ⇌ N-acetyl-D-mannosamine-6-phosphate in the intracellular. N-Acetyl-D-glucosamine 6-phosphate 2-epimerase (EC 5.1.3.9), encoded by ECMDS42_2687. KEGG R02087.
- (R)-lactate + N-acetyl-D-glucosamine 6-phosphate ⇌ N-acetyl-beta-muramate 6-phosphate + H2O in the intracellular. N-acetylmuramate 6-phosphate hydro-lyase (N-acetyl-D-glucosamine 6-phosphate forming) (EC 4.2.1.126), encoded by ECMDS42_1979. KEGG R08555.